Cofactor and Prosthetic Group Biosynthesis in an organism or community that the file does not name (part 1 of 2)
Subsystem of 126 (SBRG/bigg_models), a genome-scale metabolic model of an organism or community that the file does not name. It holds 226 reactions and 178 genes.

- Coenzyme A + apoprotein → acyl carrier protein + H+ + Adenosine 3',5'-bisphosphate in the cytosol. Acyl-carrier protein synthase (EC 2.7.8.7), encoded by ECBD_0266 or ECBD_1118.
- L-Glutamine + chorismate → 4-amino-4-deoxychorismate + L-Glutamate in the cytosol. 4-amino-4-deoxychorismate synthase (EC 2.6.1.85), encoded by ECBD_0388 and ECBD_1830.
- 4-amino-4-deoxychorismate → Pyruvate + 4-Aminobenzoate + H+ in the cytosol. 4-aminobenzoate synthase (EC 4.1.3.38), encoded by ECBD_2505.
- 6-hydroxymethyl-dihydropterin pyrophosphate + 4-Aminobenzoate → Dihydropteroate + Diphosphate in the cytosol. Dihydropteroate synthase (EC 2.5.1.15), encoded by ECBD_0565.
- ATP + L-Glutamate + Dihydropteroate → ADP + H+ + Phosphate + 7,8-Dihydrofolate in the cytosol. Dihydrofolate synthase (EC 6.3.2.12, 6.3.2.17), encoded by ECBD_1344.
- Nicotinamide adenine dinucleotide phosphate - reduced + H+ + 7,8-Dihydrofolate ⇌ 5,6,7,8-Tetrahydrofolate + Nicotinamide adenine dinucleotide phosphate in the cytosol. Dihydrofolate reductase (EC 1.5.1.3), encoded by ECBD_2040 or ECBD_3567.
- Pyruvate + H+ + Glyceraldehyde 3-phosphate → CO2 + 1-deoxy-D-xylulose 5-phosphate in the cytosol. 1-deoxy-D-xylulose 5-phosphate synthase (EC 2.2.1.7), encoded by ECBD_3241.
- Nicotinamide adenine dinucleotide phosphate - reduced + H+ + 1-deoxy-D-xylulose 5-phosphate → 2-C-methyl-D-erythritol 4-phosphate + Nicotinamide adenine dinucleotide phosphate in the cytosol. 1-deoxy-D-xylulose reductoisomerase (EC 1.1.1.267), encoded by ECBD_3446.
- 2-C-methyl-D-erythritol 4-phosphate + H+ + CTP → 4-(cytidine 5'-diphospho)-2-C-methyl-D-erythritol + Diphosphate in the cytosol. 2-C-methyl-D-erythritol 4-phosphate cytidylyltransferase (EC 2.7.7.60), encoded by ECBD_0977.
- ATP + 4-(cytidine 5'-diphospho)-2-C-methyl-D-erythritol → ADP + H+ + 2-phospho-4-(cytidine 5'-diphospho)-2-C-methyl-D-erythritol in the cytosol. 4-(cytidine 5'-diphospho)-2-C-methyl-D-erythritol kinase (EC 2.7.1.148), encoded by ECBD_2413.
- 2-phospho-4-(cytidine 5'-diphospho)-2-C-methyl-D-erythritol → CMP + 2-C-methyl-D-erythritol 2,4-cyclodiphosphate in the cytosol. 2-C-methyl-D-erythritol 2,4-cyclodiphosphate synthase (EC 4.6.1.12), encoded by ECBD_0978.
- 2-C-methyl-D-erythritol 2,4-cyclodiphosphate + 2 Flavodoxin reduced + H+ → 1-hydroxy-2-methyl-2-(E)-butenyl 4-diphosphate + 2 flavodoxin semi oxidized + H2O in the cytosol. 2C-methyl-D-erythritol 2,4 cyclodiphosphate dehydratase, encoded by (ECBD_0842 and ECBD_1171) or (ECBD_2977 and ECBD_1171).
- Nicotinamide adenine dinucleotide - reduced + 1-hydroxy-2-methyl-2-(E)-butenyl 4-diphosphate + H+ → Dimethylallyl diphosphate + Nicotinamide adenine dinucleotide + H2O in the cytosol. 1-hydroxy-2-methyl-2-(E)-butenyl 4-diphosphate reductase (dmpp) (EC 1.17.1.2), encoded by ECBD_3587.
- Dimethylallyl diphosphate + Isopentenyl diphosphate → Diphosphate + Geranyl diphosphate in the cytosol. Dimethylallyltranstransferase (EC 2.5.1.1), encoded by ECBD_3240.
- Geranyl diphosphate + Isopentenyl diphosphate → Farnesyl diphosphate + Diphosphate in the cytosol. Geranyltranstransferase (EC 2.5.1.10), encoded by ECBD_3240.
- Protoheme + Farnesyl diphosphate + H2O → Heme O + Diphosphate in the cytosol. Heme O synthase (EC 2.5.1.-), encoded by ECBD_3230.
- 5 Isopentenyl diphosphate + Farnesyl diphosphate → 5 Diphosphate + all-trans-Octaprenyl diphosphate in the cytosol. Octaprenyl pyrophosphate synthase (EC 2.5.1.90), encoded by ECBD_0555.
- 1,4-Dihydroxy-2-naphthoate + all-trans-Octaprenyl diphosphate + H+ → CO2 + 2-Demethylmenaquinol 8 + Diphosphate in the cytosol. 1,4-dihydroxy-2-naphthoate octaprenyltransferase (EC 2.5.1.74), encoded by ECBD_4094.
- S-Adenosyl-L-methionine + 2-Demethylmenaquinol 8 → Menaquinol 8 + S-Adenosyl-L-homocysteine + H+ in the cytosol. S-adenosylmethione:2-demthylmenaquinole methyltransferase (menaquinone 8) (EC 2.1.1.163), encoded by ECBD_4190.
- 4-Hydroxybenzoate + all-trans-Octaprenyl diphosphate → 3-Octaprenyl-4-hydroxybenzoate + Diphosphate in the cytosol. Hydroxybenzoate octaprenyltransferase (EC 2.5.1.39), encoded by ECBD_3993.
- 3-Octaprenyl-4-hydroxybenzoate + H+ → 2-Octaprenylphenol + CO2 in the cytosol. Octaprenyl-hydroxybenzoate decarboxylase (EC 4.1.1.98), encoded by ECBD_4182 and ECBD_1348.
- 0.5 O2 + 2-Octaprenylphenol → 2-Octaprenyl-6-hydroxyphenol in the cytosol. 2-Octaprenylphenol hydroxylase, encoded by ECBD_4188.
- S-Adenosyl-L-methionine + 2-Octaprenyl-6-hydroxyphenol → 2-Octaprenyl-6-methoxyphenol + S-Adenosyl-L-homocysteine + H+ in the cytosol. 2-octaprenyl-6-hydroxyphenol methylase (EC 2.1.1.222), encoded by ECBD_1428.
- 2-Octaprenyl-6-methoxyphenol + 0.5 O2 → 2-Octaprenyl-6-methoxy-1,4-benzoquinol in the cytosol. 2-octaprenyl-6-methoxyphenol hydroxylase, encoded by ECBD_0830.
- S-Adenosyl-L-methionine + 2-Octaprenyl-6-methoxy-1,4-benzoquinol → 2-Octaprenyl-3-methyl-6-methoxy- 1,4-benzoquinol + S-Adenosyl-L-homocysteine + H+ in the cytosol. 2-Octaprenyl-6-methoxy-benzoquinol methylase (EC 2.1.1.201), encoded by ECBD_4190.
- 0.5 O2 + 2-Octaprenyl-3-methyl-6-methoxy- 1,4-benzoquinol → 2-Octaprenyl-3-methyl-5-hydroxy-6-methoxy-1,4-benzoquinol in the cytosol. 2-Octaprenyl-3-methyl-6-methoxy-1,4-benzoquinol hydroxylase, encoded by ECBD_2989.
- S-Adenosyl-L-methionine + 2-Octaprenyl-3-methyl-5-hydroxy-6-methoxy-1,4-benzoquinol → Ubiquinol-8 + S-Adenosyl-L-homocysteine + H+ in the cytosol. 3-Dimethylubiquinonol 3-methyltransferase (EC 2.1.1.64), encoded by ECBD_1428.
- 2-Octaprenyl-3-methyl-6-methoxy- 1,4-benzoquinol + 2 ATP + Nicotinamide adenine dinucleotide + 3 H2O → 2 ADP + 2-Octaprenyl-3-methyl-5-hydroxy-6-methoxy-1,4-benzoquinol + Nicotinamide adenine dinucleotide - reduced + 2 Phosphate + 3 H+ in the cytosol. 2-Octaprenyl-3-methyl-6-methoxy-1,4-benzoquinol hydroxylase (anaerobic), no gene assigned.
- 2 ATP + Nicotinamide adenine dinucleotide + 2-Octaprenyl-6-methoxyphenol + 3 H2O → 3 H+ + 2 ADP + 2 Phosphate + 2-Octaprenyl-6-methoxy-1,4-benzoquinol + Nicotinamide adenine dinucleotide - reduced in the cytosol. 2-octaprenyl-6-methoxyphenol hydroxylase (anaerobic), no gene assigned.
- 2 ATP + 2-Octaprenylphenol + Nicotinamide adenine dinucleotide + 3 H2O → 2 ADP + 2 Phosphate + 2-Octaprenyl-6-hydroxyphenol + Nicotinamide adenine dinucleotide - reduced + 3 H+ in the cytosol. 2-Octaprenylphenol hydroxylase (anaerobic), no gene assigned.
- Farnesyl diphosphate + 8 Isopentenyl diphosphate → 8 Diphosphate + Undecaprenyl diphosphate in the cytosol. Undecaprenyl diphosphate synthase (EC 2.5.1, 2.5.1.31, 2.5.1.), encoded by ECBD_3445.
- Isopentenyl diphosphate ⇌ Dimethylallyl diphosphate in the cytosol. Isopentenyl-diphosphate D-isomerase (EC 5.3.3.2), encoded by ECBD_0848.
- Nicotinamide adenine dinucleotide - reduced + H+ + 1-hydroxy-2-methyl-2-(E)-butenyl 4-diphosphate → Nicotinamide adenine dinucleotide + Isopentenyl diphosphate + H2O in the cytosol. 1-hydroxy-2-methyl-2-(E)-butenyl 4-diphosphate reductase (ipdp) (EC 1.17.1.2), encoded by ECBD_3587.
- 2-C-methyl-D-erythritol 2,4-cyclodiphosphate + Nicotinamide adenine dinucleotide - reduced → 1-hydroxy-2-methyl-2-(E)-butenyl 4-diphosphate + Nicotinamide adenine dinucleotide + H2O in the cytosol. 2C-methyl-D-erythritol 2,4 cyclodiphosphate dehydratase, encoded by ECBD_1171.
- 1-deoxy-D-xylulose 5-phosphate + Nicotinamide adenine dinucleotide + O-Phospho-4-hydroxy-L-threonine → Pyridoxine 5'-phosphate + Phosphate + Nicotinamide adenine dinucleotide - reduced + 2 H2O + CO2 + H+ in the cytosol. Pyridoxine 5'-phosphate synthase, encoded by ECBD_3563 and ECBD_1117.
- Nicotinamide adenine dinucleotide + Pyridoxine 5'-phosphate → Pyridoxal 5'-phosphate + H+ + Nicotinamide adenine dinucleotide - reduced in the cytosol. Pyridoxine 5'-phosphate oxidase (anaerboic, no gene assigned.
- D-Alanine + Pyridoxal 5'-phosphate → Pyruvate + Pyridoxamine 5'-phosphate in the cytosol. D-alanine transaminase, encoded by ECBD_1133 or ECBD_2724.
- Pyridoxamine 5'-phosphate + H2O → Phosphate + Pyridoxamine in the cytosol. Hypothetical enyme (EC 3.1.3.74), no gene assigned.
- ATP + Pyridoxamine → ADP + H+ + Pyridoxamine 5'-phosphate in the cytosol. Pyridoxamine kinase (EC 2.7.1.35), encoded by ECBD_1263.
- O2 + H2O + Pyridoxamine 5'-phosphate → Pyridoxal 5'-phosphate + Ammonium + Hydrogen peroxide in the cytosol. Pyridoxamine 5'-phosphate oxidase (EC 1.4.3.5), encoded by ECBD_2005.
- Pyridoxal 5'-phosphate + L-Alanine → Pyruvate + Pyridoxamine 5'-phosphate in the cytosol. Alanine transaminase, encoded by ECBD_2724 or ECBD_1133.
- Pyridoxal 5'-phosphate + H2O → Phosphate + Pyridoxal in the cytosol. Pyridoxal 5-phosphate phosphatase (EC 3.1.3.74), encoded by ECBD_3209 or ECBD_4212.
- ATP + Pyridoxal → ADP + Pyridoxal 5'-phosphate + H+ in the cytosol. Pyridoxal kinase (EC 2.7.1.35), encoded by ECBD_2007 or ECBD_1263.
- O2 + Pyridoxine 5'-phosphate → Pyridoxal 5'-phosphate + Hydrogen peroxide in the cytosol. Pyridoxine 5'-phosphate oxidase (EC 1.4.3.5), encoded by ECBD_2005.
- H2O + Pyridoxine 5'-phosphate → Phosphate + Pyridoxine in the cytosol. Pyridoxine 5-phosphate phosphatase (EC 3.1.3.74), no gene assigned.
- ATP + Pyridoxine → ADP + Pyridoxine 5'-phosphate + H+ in the cytosol. Pyridoxine kinase (EC 2.7.1.35), encoded by ECBD_1263.
- ATP + H+ + IscS with bound sulfur + dehydroglycine + 1-deoxy-D-xylulose 5-phosphate + Nicotinamide adenine dinucleotide phosphate - reduced → AMP + 4-Methyl-5-(2-phosphoethyl)-thiazole + Nicotinamide adenine dinucleotide phosphate + 2 H2O + IscS sulfur acceptor protein + Diphosphate + CO2 in the cytosol. Thiazole phosphate synthesis, encoded by ECBD_1154 and ECBD_4040 and ECBD_4043 and ECBD_3238 and ECBD_4041.
- 2-Methyl-4-amino-5-hydroxymethylpyrimidine diphosphate + 4-Methyl-5-(2-phosphoethyl)-thiazole + H+ → Thiamin monophosphate + Diphosphate in the cytosol. Thiamine-phosphate diphosphorylase (EC 2.5.1.3), encoded by ECBD_4039.
- ATP + Thiamin monophosphate → ADP + Thiamine diphosphate in the cytosol. Thiamine-phosphate kinase (EC 2.7.4.16), encoded by ECBD_3244.
- H2O + Thiamine diphosphate → Thiamin monophosphate + Phosphate + H+ in the cytosol. Thiamin pyrophosphatase (EC 3.6.1, 3.6.1.-, 3.6.1.15), encoded by ECBD_2465.
- ADP + H+ + Thiamine diphosphate → adenosine thiamine triphosphate + Phosphate in the cytosol. ThDP adenylyl transferase (EC 2.7.7), no gene assigned.
- IscS sulfur acceptor protein + L-Cysteine → L-Alanine + IscS with bound sulfur in the cytosol. ISC Cysteine desulfuration, encoded by ECBD_1154.
- L-Alanine + Pimeloyl-[acyl-carrier protein] → acyl carrier protein + 8-Amino-7-oxononanoate + CO2 in the cytosol. 8-amino-7-oxononanoate synthase (EC 2.3.1.47), encoded by ECBD_2847.
- 8-Amino-7-oxononanoate + S-Adenosyl-L-methionine ⇌ S-Adenosyl-4-methylthio-2-oxobutanoate + 7,8-Diaminononanoate in the cytosol. Adenosylmethionine-8-amino-7-oxononanoate transaminase (EC 2.6.1.62), encoded by ECBD_2849.
- ATP + 7,8-Diaminononanoate + CO2 → ADP + Phosphate + Dethiobiotin + 3 H+ in the cytosol. Dethiobiotin synthase (EC 6.3.3.3), encoded by ECBD_2845.
- S-Adenosyl-L-methionine + [2Fe-2S] iron-sulfur cluster + Dethiobiotin → 5'-Deoxyadenosine + H+ + Biotin + [2Fe-1S] desulfurated iron-sulfur cluster + L-Methionine in the cytosol. Biotin synthase, encoded by ECBD_2848.
- IscS with bound sulfur + IscU scaffold protein + [2Fe-1S] desulfurated iron-sulfur cluster → 4 H+ + IscS sulfur acceptor protein + IscU with bound [2Fe-2S] cluster in the cytosol. ISC [2Fe-2S] regeneration, encoded by ECBD_1154 and ECBD_1155.
- IscU with bound [2Fe-2S] cluster + 2 Fe2+ + 2 IscS with bound sulfur + Flavin adenine dinucleotide reduced → 2 IscS sulfur acceptor protein + Flavin adenine dinucleotide oxidized + IscU with two bound [2Fe-2S] clusters + 6 H+ in the cytosol. ISC [2Fe-2S] Synthesis II, encoded by ECBD_4235 and ECBD_1154 and ECBD_1155.
- Flavin adenine dinucleotide reduced + IscU with two bound [2Fe-2S] clusters + 2 H+ → Flavin adenine dinucleotide oxidized + IscU with bound [4Fe-4S] cluster in the cytosol. ISC [4Fe-4S] Reduction, encoded by ECBD_1155.
- 4 H+ + IscU with bound [4Fe-4S] cluster → [4Fe-4S] iron-sulfur cluster + IscU scaffold protein in the cytosol. ISC [4Fe-4S] Transfer, encoded by ECBD_1156 and ECBD_1155.
- 2 [4Fe-4S] iron-sulfur cluster + 2 H+ + Hydrogen peroxide → 2 Fe3+ + 2 [3Fe-4S] damaged iron-sulfur cluster + 2 H2O in the cytosol. Iron-sulfur cluster damage (peroxide, spontaneous), spontaneous (no gene).
- Fe2+ + [3Fe-4S] damaged iron-sulfur cluster → [4Fe-4S] iron-sulfur cluster in the cytosol. Iron-sulfur cluster repair, encoded by ECBD_3820.
- 2 [4Fe-4S] iron-sulfur cluster + 2 H+ + 2 Nitric oxide → Nitrous oxide + 2 [3Fe-4S] damaged iron-sulfur cluster + H2O + 2 Fe3+ in the cytosol. Iron-sulfur cluster damage (nitrous oxide, spontaneous), spontaneous (no gene).
- 2 Fe3+ + Flavin adenine dinucleotide reduced → Flavin adenine dinucleotide oxidized + 2 H+ + 2 Fe2+ in the cytosol. Fe(III) reduction, encoded by ECBD_4181.
- Fe2+ + Protoporphyrin → Protoheme + 2 H+ in the cytosol. Ferrochelatase (EC 4.99.1.1), encoded by ECBD_3181.
- Flavin adenine dinucleotide reduced + 2 Fe2+ + 2 IscS with bound sulfur + IscU scaffold protein → Flavin adenine dinucleotide oxidized + IscU with bound [2Fe-2S] cluster + 2 IscS sulfur acceptor protein + 6 H+ in the cytosol. ISC [2Fe-2S] Synthesis, encoded by ECBD_4235 and ECBD_1154 and ECBD_1155.
- IscU with bound [2Fe-2S] cluster + 4 H+ → IscU scaffold protein + [2Fe-2S] iron-sulfur cluster in the cytosol. ISC [2Fe-2S] Transfer, encoded by ECBD_1156 and ECBD_1155.
- 2 Fe2+ + ATP + 2 SufSE with bound sulfur + SufBCD scaffold complex + Flavin adenine dinucleotide reduced + H2O → ADP + Flavin adenine dinucleotide oxidized + Phosphate + SufBCD with bound [2Fe-2S] cluster + 7 H+ + 2 SufSE sulfur acceptor complex in the cytosol. SUF [2Fe-2S] Synthesis, encoded by ECBD_4235 and ECBD_1962 and ECBD_1963 and ECBD_1964 and ECBD_1966 and ECBD_1965.
- ATP + Flavin adenine dinucleotide reduced + SufBCD with bound [2Fe-2S] cluster + 2 SufSE with bound sulfur + 2 Fe2+ + H2O → ADP + Flavin adenine dinucleotide oxidized + Phosphate + SufBCD with two bound [2Fe-2S] clusters + 2 SufSE sulfur acceptor complex + 7 H+ in the cytosol. SUF [2Fe-2S] Synthesis II, encoded by ECBD_4235 and ECBD_1962 and ECBD_1963 and ECBD_1964 and ECBD_1966 and ECBD_1965.
- SufBCD with two bound [2Fe-2S] clusters + Flavin adenine dinucleotide reduced + 2 H+ → Flavin adenine dinucleotide oxidized + SufBCD with bound [4Fe-4S] cluster in the cytosol. SUF [4Fe-4S] Reduction, encoded by ECBD_1962 and ECBD_1963 and ECBD_1964.
- L-Cysteine + SufSE sulfur acceptor complex → SufSE with bound sulfur + L-Alanine in the cytosol. SUF Cysteine desulfuration, encoded by ECBD_1966 and ECBD_1965.
- ATP + SufBCD scaffold complex + SufSE with bound sulfur + H2O + [2Fe-1S] desulfurated iron-sulfur cluster → ADP + Phosphate + SufBCD with bound [2Fe-2S] cluster + 5 H+ + SufSE sulfur acceptor complex in the cytosol. SUF [2Fe-2S] regeneration, encoded by ECBD_1962 and ECBD_1963 and ECBD_1964 and ECBD_1966 and ECBD_1965.
- sirohydrochlorin + Fe2+ → Siroheme + 3 H+ in the cytosol. Sirohydrochlorin ferrochelatase (EC 4.99.1.4), encoded by ECBD_0380.
- 2 S-Adenosyl-L-methionine + [4Fe-4S] iron-sulfur cluster + Nicotinamide adenine dinucleotide + octanoate (protein bound) + H+ → 2 5'-Deoxyadenosine + Nicotinamide adenine dinucleotide - reduced + [2Fe-2S] iron-sulfur cluster + 2 Fe2+ + lipoate (protein bound) + 2 L-Methionine in the cytosol. Lipoate synthase, encoded by ECBD_3023.
- 5'-Deoxyadenosine + H2O → 5'-deoxyribose + Adenine in the cytosol. 5'-deoxyadenosine nuclosidase, encoded by ECBD_3459.
- IscS with bound sulfur + Nicotinamide adenine dinucleotide - reduced + MoaD Protein with bound AMP → AMP + Nicotinamide adenine dinucleotide + MoaD Protein with thiocarboxylate + IscS sulfur acceptor protein in the cytosol. MoaD sulfuration (nadh, assumed), encoded by ECBD_1154 and ECBD_2839.
- 2 MoaD Protein with thiocarboxylate + Cu2+ + cyclic pyranopterin monophosphate → molybdopterin + 2 MoaD Protein with carboxylate + 5 H+ in the cytosol. Molybdopterin synthase, encoded by ECBD_2839 and ECBD_2838.
- ATP + MoaD Protein with carboxylate + H+ → MoaD Protein with bound AMP + Diphosphate in the cytosol. Molybdopterin synthase sulfurylase, encoded by ECBD_2797.
- ATP + molybdopterin + H+ → adenylated molybdopterin + Diphosphate in the cytosol. Molybdopterin adenylyltransferase (EC 2.7.7.75), encoded by ECBD_3609.
- adenylated molybdopterin + molybdenum cofactor → AMP + Cu2+ + bis-molybdenum cofactor in the cytosol. Bis-molybdenum cofactor synthase, encoded by ECBD_2796.
- bis-molybdenum cofactor + H+ + GTP → bis-molybdopterin mono-guanine dinucleotide + Diphosphate in the cytosol. Bis-molybdopterin guanine dinucleotide synthase (single GDP), encoded by ECBD_4173 or (ECBD_4173 and ECBD_4174).
- bis-molybdopterin mono-guanine dinucleotide + H+ + GTP → bis-molybdopterin guanine dinucleotide + Diphosphate in the cytosol. Bis-molybdopterin guanine dinucleotide synthase, encoded by ECBD_4173 or (ECBD_4173 and ECBD_4174).
- tungsten binding cofactor + adenylated molybdopterin → tungsten bispterin cofactor + AMP + Cu2+ in the cytosol. Tungsten bispterin cofactor synthase, encoded by ECBD_2796.
- tungsten bispterin cofactor + H+ + GTP → Diphosphate + tungsten bispterin cofactor mono-guanine dinucleotide in the cytosol. Tungsten bispterin guanine dinucleotide synthase (single GDP), encoded by ECBD_4173 or (ECBD_4173 and ECBD_4174).
- tungsten bispterin cofactor mono-guanine dinucleotide + H+ + GTP → Diphosphate + tungsten bispterin cofactor guanine dinucleotide in the cytosol. Tungsten bispterin guanine dinucleotide synthase, encoded by ECBD_4173 or (ECBD_4173 and ECBD_4174).
- 2 H+ + Molybdate + adenylated molybdopterin → AMP + Cu2+ + H2O + molybdenum cofactor in the cytosol. Molybdenum cofactor synthase, encoded by ECBD_2796.
- molybdenum cofactor + CTP + H+ → molybdopterin cytosine dinucleotide + Diphosphate in the cytosol. Molybdopterin cytidine dinucleotide synthase, encoded by ECBD_0860.
- molybdenum cofactor + GTP + H+ → molybdopterin guanine dinucleotide + Diphosphate in the cytosol. Molybdopterin guanine dinucleotide synthase, encoded by ECBD_4173 or (ECBD_4173 and ECBD_4174).
- adenylated molybdopterin + 2 H+ + tungstate → AMP + Cu2+ + tungsten binding cofactor + H2O in the cytosol. Tungsten pterin cofactor synthase, encoded by ECBD_2796.
- ATP + 1-deoxy-D-xylulose 5-phosphate + L-Tyrosine + L-Cysteine → AMP + 4-Hydroxy-benzyl-alcohol + L-Alanine + 4-Methyl-5-(2-phosphoethyl)-thiazole + Diphosphate + H+ + CO2 + H2O in the cytosol. Thiazole phosphate synthesis, encoded by ECBD_1154 and ECBD_4040 and (ECBD_4043 and ECBD_4042) and ECBD_3238 and ECBD_4041.
- ATP + L-Cysteine + L-Glutamate → ADP + gamma-L-Glutamyl-L-cysteine + Phosphate + H+ in the cytosol. Gamma-glutamylcysteine synthetase (EC 6.3.2.2), encoded by ECBD_1032.
- Glycine + ATP + gamma-L-Glutamyl-L-cysteine → ADP + Phosphate + Reduced glutathione + H+ in the cytosol. Glutathione synthetase (EC 6.3.2.3), encoded by ECBD_0793.
- Reduced glutathione + Formaldehyde ⇌ hydroxymethylglutathione in the cytosol. Formaldehyde glutathione ligase (spontaneous) (EC 4.4.1.22), spontaneous (no gene).
- hydroxymethylglutathione + Nicotinamide adenine dinucleotide ⇌ S-Formylglutathione + H+ + Nicotinamide adenine dinucleotide - reduced in the cytosol. Formaldehyde dehydrogenase (EC 1.1.1, 1.1.1.284), encoded by ECBD_3301.
- S-Formylglutathione + H2O → Reduced glutathione + H+ + Formate in the cytosol. S-Formylglutathione hydralase (EC 3.1.2.12), encoded by ECBD_1504 or ECBD_3302.
- H+ + Nicotinamide adenine dinucleotide phosphate - reduced + Oxidized glutathione ⇌ Nicotinamide adenine dinucleotide phosphate + 2 Reduced glutathione in the cytosol. Glutathione oxidoreductase (EC 1.8.1.7), encoded by ECBD_0241.
- ATP + L-Glutamate + tRNA (Glu) → AMP + L-Glutamyl-tRNA(Glu) + Diphosphate in the cytosol. Glutamyl-tRNA synthetase (EC 6.1.1, 6.1.1.17, 6.1.1.24), encoded by ECBD_1276.
- Nicotinamide adenine dinucleotide phosphate - reduced + L-Glutamyl-tRNA(Glu) + H+ → Nicotinamide adenine dinucleotide phosphate + L-Glutamate 1-semialdehyde + tRNA (Glu) in the cytosol. Glutamyl-tRNA reductase (EC 1.2.1.70), encoded by ECBD_2411.
- L-Glutamate 1-semialdehyde ⇌ 5-Amino-4-oxopentanoate in the cytosol. Glutamate-1-semialdehyde aminotransferase (EC 5.4.3.8), encoded by ECBD_3464.
- 2 5-Amino-4-oxopentanoate → Porphobilinogen + H+ + 2 H2O in the cytosol. Porphobilinogen synthase (EC 4.2.1.24), encoded by ECBD_3292.
- 4 Porphobilinogen + H2O → 4 Ammonium + Hydroxymethylbilane in the cytosol. Hydroxymethylbilane synthase (EC 2.5.1.61, 4.3.1.8), encoded by ECBD_4237.
- Hydroxymethylbilane → Uroporphyrinogen III + H2O in the cytosol. Uroporphyrinogen-III synthase (EC 4.2.1.75), encoded by ECBD_4238.
- 2 S-Adenosyl-L-methionine + Uroporphyrinogen III → H+ + dihydrosirohydrochlorin + 2 S-Adenosyl-L-homocysteine in the cytosol. Uroporphyrinogen methyltransferase (EC 2.1.1.107), encoded by ECBD_4239 or ECBD_0380.
- dihydrosirohydrochlorin + Nicotinamide adenine dinucleotide → sirohydrochlorin + H+ + Nicotinamide adenine dinucleotide - reduced in the cytosol. Sirohydrochlorin dehydrogenase (NAD) (EC 1.3.1.76), encoded by ECBD_0380.
- dihydrosirohydrochlorin + Co2+ → 2 H+ + Cobalt-precorrin-2 in the cytosol. Sirohydrochlorin cobaltochelatase (EC 4.99.1.3), encoded by ECBD_0380.
- Uroporphyrinogen III + 4 H+ → Coproporphyrinogen III + 4 CO2 in the cytosol. Uroporphyrinogen decarboxylase (uroporphyrinogen III) (EC 4.1.1.37), encoded by ECBD_4035.
- 2 H+ + Coproporphyrinogen III + O2 → 2 CO2 + Protoporphyrinogen IX + 2 H2O in the cytosol. Coproporphyrinogen oxidase (O2 required) (EC 1.3.3.3), encoded by ECBD_1246.
- 1.5 O2 + Protoporphyrinogen IX → 3 H2O + Protoporphyrin in the cytosol. Protoporphyrinogen oxidase (aerobic) (EC 1.3.3.4), encoded by ECBD_4175.
- 3 Fumarate + Protoporphyrinogen IX → Protoporphyrin + 3 Succinate in the cytosol. Protoporphyrinogen oxidase (anaerobic) (EC 1.3.3.4), encoded by ECBD_4175.